# Cardiolipin Biosynthesis CL(20:2(11Z,14Z)/18:0/18:4(6Z,9Z,12Z,15Z)/20:2(11Z,14Z)) (SMP0238241)

Organism: Homo sapiens
Category: Metabolite Pathway / Metabolic

## Summary
Cardiolipin (CL) is an important component of the inner mitochondrial membrane where it constitutes about 20% of the total lipid composition. It is essential for the optimal function of numerous enzymes that are involved in mitochondrial energy metabolism (Wikipedia). Cardiolipin biosynthesis occurs mainly in the mitochondria, but there also exists an alternative synthesis route for CDP-diacylglycerol that takes place in the endoplasmic reticulum. This second route may supplement this pathway. All membrane-localized enzymes are coloured dark green in the image. First, dihydroxyacetone phosphate (or glycerone phosphate) from glycolysis is used by the cytosolic enzyme glycerol-3-phosphate dehydrogenase [NAD(+)] to synthesize sn-glycerol 3-phosphate. Second, the mitochondrial outer membrane enzyme glycerol-3-phosphate acyltransferase esterifies an acyl-group to the sn-1 position of sn-glycerol 3-phosphate to form 1-acyl-sn-glycerol 3-phosphate (lysophosphatidic acid or LPA). Third, the enzyme 1-acyl-sn-glycerol-3-phosphate acyltransferase converts LPA into phosphatidic acid (PA or 1,2-diacyl-sn-glycerol 3-phosphate) by esterifying an acyl-group to the sn-2 position of the glycerol backbone. PA is then transferred to the inner mitochondrial membrane to continue cardiolipin synthesis. Fourth, magnesium-dependent phosphatidate cytidylyltransferase catalyzes the conversion of PA into CDP-diacylglycerol. Fifth, CDP-diacylglycerol--glycerol-3-phosphate 3-phosphatidyltransferase synthesizes phosphatidylglycerophosphate (PGP). Sixth, phosphatidylglycerophosphatase and protein-tyrosine phosphatase dephosphorylates PGP to form phosphatidylglycerol (PG). Last, cardiolipin synthase catalyzes the synthesis of cardiolipin by transferring a phosphatidyl group from a second CDP-diacylglycerol to PG. It requires a divalent metal cation cofactor.

## Proteins
Glycerol-3-phosphate dehydrogenase [NAD(+)], cytoplasmic (GPD1, P21695); 1-Acyl-sn-glycerol-3-phosphate acyltransferase epsilon (AGPAT5, Q9NUQ2); Phosphatidate cytidylyltransferase 2 (CDS2, O95674); CDP-diacylglycerol--glycerol-3-phosphate 3-phosphatidyltransferase, mitochondrial (PGS1, Q32NB8); Phosphatidylglycerophosphatase and protein-tyrosine phosphatase 1 (PTPMT1, Q8WUK0); Cardiolipin synthase (CRLS1, Q9UJA2); Glycerol-3-phosphate acyltransferase

## Genes in the diagram
GPAM

## Metabolites
Coenzyme A; Cytidine monophosphate; Cytidine triphosphate; Dihydroxyacetone phosphate; Eicosadienoyl-CoA; Glycerol 3-phosphate; Hydrogen Ion; LysoPA(20:2(11Z,14Z)/0:0); NAD; NADH; PA(20:2(11Z,14Z)/18:0); PG(16:0/16:0); Phosphate; Pyrophosphate; Stearoyl-CoA; Water

## Reactions among these elements
1. Dihydroxyacetone phosphate + NADH => Glycerol 3-phosphate + NAD; catalysed by Glycerol-3-phosphate dehydrogenase [NAD(+)], cytoplasmic (GPD1)
2. Eicosadienoyl-CoA + Glycerol 3-phosphate => Coenzyme A + LysoPA(20:2(11Z,14Z)/0:0); catalysed by Glycerol-3-phosphate acyltransferase (GPAM)

## References
PMID 16678169, PMID 21173190, PMID 22409430, PMID 18238778, PMID 24549054, PMID 7772607, PMID 14702039, PMID 17974005